A KEGG organism pathway
Organism: Caldisphaera lagunensis (Prokaryotes > Archaea > Thermoproteota > Caldisphaera)
Genes are placed on KEGG's reference pathway by orthology. The organism may not use every step.

Reaction sequence 1
Step 1: D-Fructose 6-phosphate <=> D-arabino-Hex-3-ulose 6-phosphate. D-arabino-Hex-3-ulose 6-phosphate <=> D-Fructose 6-phosphate (R05339, EC 5.3.1.27). Catalysed by 6-phospho-3-hexuloisomerase: Calag_1357.
Step 2: D-arabino-Hex-3-ulose 6-phosphate <=> D-Ribulose 5-phosphate. D-Ribulose 5-phosphate + Formaldehyde <=> D-arabino-Hex-3-ulose 6-phosphate (R05338, EC 4.1.2.43). Catalysed by 3-hexulose-6-phosphate synthase: Calag_0067.
Step 3: D-Ribulose 5-phosphate <=> D-Ribose 5-phosphate. D-Ribose 5-phosphate <=> D-Ribulose 5-phosphate (R01056, EC 5.3.1.6). Catalysed by ribose 5-phosphate isomerase A: Calag_0533.

Reaction sequence 2 (genes listed for only part of it)
Step 1: Acetyl-CoA <=> Pyruvate. 2 Reduced ferredoxin + Acetyl-CoA + CO2 + 2 H+ <=> 2 Oxidized ferredoxin + Pyruvate + CoA (R01196, EC 1.2.7.1, 1.2.7.11). Catalysed by pyruvate ferredoxin oxidoreductase alpha subunit: Calag_0568, Calag_1090; pyruvate ferredoxin oxidoreductase beta subunit: Calag_0567, Calag_1091; pyruvate ferredoxin oxidoreductase delta subunit: Calag_0569, Calag_1089; pyruvate ferredoxin oxidoreductase gamma subunit: Calag_0570, Calag_1088; 2-oxoglutarate/2-oxoacid ferredoxin oxidoreductase subunit alpha: Calag_0327, Calag_0332; 2-oxoglutarate/2-oxoacid ferredoxin oxidoreductase subunit beta: Calag_0326, Calag_0331.
Step 2: Pyruvate <=> Phosphoenolpyruvate. ATP + Pyruvate + H2O <=> AMP + Phosphoenolpyruvate + Orthophosphate (R00199, EC 2.7.9.2). Catalysed by pyruvate, water dikinase: Calag_1546.
Step 3: Phosphoenolpyruvate <=> Oxaloacetate. Reaction R00345. No gene is listed for this step.
Step 4: Oxaloacetate <=> (S)-Malate. (S)-Malate + NAD+ <=> Oxaloacetate + NADH + H+ (R00342, EC 1.1.1.37). Catalysed by malate dehydrogenase: Calag_1244.
Step 5: (S)-Malate <=> Fumarate. (S)-Malate <=> Fumarate + H2O (R01082, EC 4.2.1.2). Catalysed by fumarate hydratase subunit alpha: Calag_0870; fumarate hydratase subunit beta: Calag_0871; fumarate hydratase, class II: Calag_0879.
Step 6: Fumarate <=> Succinate. Quinone + Succinate <=> Hydroquinone + Fumarate (R02164, EC 1.3.5.1). Catalysed by succinate dehydrogenase flavoprotein subunit: Calag_0311, Calag_0981, Calag_0990; succinate dehydrogenase iron-sulfur subunit: Calag_0984, Calag_0993; succinate dehydrogenase cytochrome b subunit: Calag_0982; succinate dehydrogenase membrane anchor subunit: Calag_0983.
Step 7: Succinate <=> Succinyl-CoA. ATP + Succinate + CoA <=> ADP + Orthophosphate + Succinyl-CoA (R00405, EC 6.2.1.5). Catalysed by succinyl-CoA synthetase alpha subunit: Calag_0481; succinyl-CoA synthetase beta subunit: Calag_0480.
Step 8: Succinyl-CoA <=> Succinate semialdehyde. Reaction R09280. No gene is listed for this step.
Step 9: Succinate semialdehyde <=> 4-Hydroxybutanoic acid. Reaction R09281. No gene is listed for this step.
Step 10: 4-Hydroxybutanoic acid <=> 4-Hydroxybutyryl-CoA. Reaction R09279. No gene is listed for this step.
Step 11: 4-Hydroxybutyryl-CoA <=> Crotonoyl-CoA. 4-Hydroxybutyryl-CoA <=> Crotonoyl-CoA + H2O (R10782, EC 4.2.1.120). Catalysed by 4-hydroxybutyryl-CoA dehydratase / vinylacetyl-CoA-Delta-isomerase: Calag_0024.
Step 12: Crotonoyl-CoA <=> (S)-3-Hydroxybutanoyl-CoA. (S)-3-Hydroxybutanoyl-CoA <=> Crotonoyl-CoA + H2O (R03026, EC 4.2.1.17). Catalysed by enoyl-CoA hydratase / 3-hydroxyacyl-CoA dehydrogenase: Calag_0134, Calag_0504, Calag_1527.
Step 13: (S)-3-Hydroxybutanoyl-CoA <=> Acetoacetyl-CoA. (S)-3-Hydroxybutanoyl-CoA + NAD+ <=> Acetoacetyl-CoA + NADH + H+ (R01975, EC 1.1.1.35). Catalysed by enoyl-CoA hydratase / 3-hydroxyacyl-CoA dehydrogenase: Calag_0134, Calag_0504, Calag_1527.
Step 14: Acetoacetyl-CoA <=> Acetyl-CoA. 2 Acetyl-CoA <=> CoA + Acetoacetyl-CoA (R00238, EC 2.3.1.16, 2.3.1.9). Catalysed by acetyl-CoA C-acetyltransferase: Calag_0129, Calag_0130, Calag_0498, Calag_1038, Calag_1255; acetyl-CoA acyltransferase: Calag_1526.

Reaction sequence 3 (genes listed for only part of it)
Step 1: Acetyl-CoA <=> Pyruvate. Reaction R01196 (Calag_0568, Calag_1090, Calag_0567, Calag_1091, Calag_0569, Calag_1089, Calag_0570, Calag_1088, Calag_0327, Calag_0332, Calag_0326, Calag_0331), as in step 1 of reaction sequence 2.
Step 2: Pyruvate <=> Phosphoenolpyruvate. Reaction R00199 (Calag_1546), as in step 2 of reaction sequence 2.
Step 3: Phosphoenolpyruvate <=> Oxaloacetate. Reaction R00345. No gene is listed for this step.
Step 4: Oxaloacetate <=> (S)-Malate. Reaction R00342 (Calag_1244), as in step 4 of reaction sequence 2.
Step 5: (S)-Malate <=> Fumarate. Reaction R01082 (Calag_0870, Calag_0871, Calag_0879), as in step 5 of reaction sequence 2.
Step 6: Fumarate <=> Succinate. Reaction R02164 (Calag_0311, Calag_0981, Calag_0990, Calag_0984, Calag_0993, Calag_0982, Calag_0983), as in step 6 of reaction sequence 2.
Step 7: Succinate <=> Succinyl-CoA. Reaction R00405 (Calag_0481, Calag_0480), as in step 7 of reaction sequence 2.
Step 8: Succinyl-CoA <=> 2-Oxoglutarate. 2 Reduced ferredoxin + Succinyl-CoA + CO2 + 2 H+ <=> 2 Oxidized ferredoxin + 2-Oxoglutarate + CoA (R01197, EC 1.2.7.11, 1.2.7.3). Catalysed by 2-oxoglutarate/2-oxoacid ferredoxin oxidoreductase subunit alpha: Calag_0327, Calag_0332; 2-oxoglutarate/2-oxoacid ferredoxin oxidoreductase subunit beta: Calag_0326, Calag_0331.
Step 9: 2-Oxoglutarate <=> Isocitrate. Isocitrate + NADP+ <=> 2-Oxoglutarate + CO2 + NADPH + H+ (R00267, EC 1.1.1.42). Catalysed by isocitrate dehydrogenase: Calag_0780.
Step 10: Isocitrate <=> cis-Aconitate. Isocitrate <=> cis-Aconitate + H2O (R01900, EC 4.2.1.3). Catalysed by aconitate hydratase: Calag_0646.
Step 11: cis-Aconitate <=> Citrate. Citrate <=> cis-Aconitate + H2O (R01325, EC 4.2.1.3). Catalysed by aconitate hydratase: Calag_0646.
Step 12: Citrate <=> (3S)-Citryl-CoA. Reaction R01322. No gene is listed for this step.
Step 13: (3S)-Citryl-CoA <=> Oxaloacetate + Acetyl-CoA. Reaction R00354. No gene is listed for this step.

Reaction sequence 4 (genes listed for only part of it)
Step 1: D-Fructose 6-phosphate + D-Glyceraldehyde 3-phosphate <=> D-Erythrose 4-phosphate + D-Xylulose 5-phosphate (R01067, EC 2.2.1.1). Catalysed by transketolase: Calag_0106, Calag_0107.
Step 2: D-Erythrose 4-phosphate + D-Fructose 6-phosphate <=> Sedoheptulose 7-phosphate + D-Glyceraldehyde 3-phosphate. Reaction R08575. No gene is listed for this step.
Step 3: Sedoheptulose 7-phosphate + D-Glyceraldehyde 3-phosphate <=> D-Ribose 5-phosphate + D-Xylulose 5-phosphate (R01641, EC 2.2.1.1). Catalysed by transketolase: Calag_0106, Calag_0107.
Step 4: D-Xylulose 5-phosphate <=> D-Ribulose 5-phosphate. Reaction R01529. No gene is listed for this step.
Step 5: D-Ribulose 5-phosphate <=> D-Ribose 5-phosphate. Reaction R01056 (Calag_0533), as in step 3 of reaction sequence 1.

Further reactions
  (R)-Methylmalonyl-CoA <=> Succinyl-CoA (R00833, EC 5.4.99.2). Catalysed by methylmalonyl-CoA mutase, N-terminal domain: Calag_0472; methylmalonyl-CoA mutase, C-terminal domain: Calag_0473.
  Isocitrate <=> Oxalosuccinate. Isocitrate + NADP+ <=> Oxalosuccinate + NADPH + H+ (R01899, EC 1.1.1.42). Catalysed by isocitrate dehydrogenase: Calag_0780.
  Oxalosuccinate <=> 2-Oxoglutarate. Oxalosuccinate <=> 2-Oxoglutarate + CO2 (R00268, EC 1.1.1.42). Catalysed by isocitrate dehydrogenase: Calag_0780.
  2-Oxoglutarate <=> L-Glutamate. L-Glutamate + NADP+ + H2O <=> 2-Oxoglutarate + Ammonia + NADPH + H+ (R00248, EC 1.4.1.13, 1.4.1.3). Catalysed by glutamate dehydrogenase (NAD(P)+): Calag_0356; glutamate synthase (NADPH) small chain: Calag_1017.
  3-Phospho-D-glycerate <=> 3-Phospho-D-glyceroyl phosphate. ATP + 3-Phospho-D-glycerate <=> ADP + 3-Phospho-D-glyceroyl phosphate (R01512, EC 2.7.2.3). Catalysed by phosphoglycerate kinase: Calag_0740.
  3-Phospho-D-glyceroyl phosphate <=> D-Glyceraldehyde 3-phosphate. D-Glyceraldehyde 3-phosphate + Orthophosphate + NAD+ <=> 3-Phospho-D-glyceroyl phosphate + NADH + H+ (R01061, EC 1.2.1.59). Catalysed by glyceraldehyde-3-phosphate dehydrogenase (NAD(P)+) (phosphorylating): Calag_0739.
  3-Phospho-D-glyceroyl phosphate <=> D-Glyceraldehyde 3-phosphate. D-Glyceraldehyde 3-phosphate + Orthophosphate + NADP+ <=> 3-Phospho-D-glyceroyl phosphate + NADPH + H+ (R01063, EC 1.2.1.59). Catalysed by glyceraldehyde-3-phosphate dehydrogenase (NAD(P)+) (phosphorylating): Calag_0739.
  D-Glyceraldehyde 3-phosphate <=> Glycerone phosphate (R01015, EC 5.3.1.1). Catalysed by triosephosphate isomerase (TIM): Calag_1167.
  D-Glyceraldehyde 3-phosphate + Glycerone phosphate <=> D-Fructose 1,6-bisphosphate. D-Fructose 1,6-bisphosphate <=> Glycerone phosphate + D-Glyceraldehyde 3-phosphate (R01068, EC 4.1.2.13). Catalysed by fructose 1,6-bisphosphate aldolase/phosphatase: Calag_1168; fructose-bisphosphate aldolase, class I: Calag_1041.
  D-Fructose 1,6-bisphosphate <=> D-Fructose 6-phosphate. D-Fructose 1,6-bisphosphate + H2O <=> D-Fructose 6-phosphate + Orthophosphate (R00762, EC 3.1.3.11). Catalysed by fructose 1,6-bisphosphate aldolase/phosphatase: Calag_1168.
  D-Erythrose 4-phosphate + Glycerone phosphate <=> Sedoheptulose 1,7-bisphosphate. Sedoheptulose 1,7-bisphosphate <=> Glycerone phosphate + D-Erythrose 4-phosphate (R01829, EC 4.1.2.13). Catalysed by fructose-bisphosphate aldolase, class I: Calag_1041.
  Glycine <=> L-Serine. 5,10-Methylenetetrahydrofolate + Glycine + H2O <=> Tetrahydrofolate + L-Serine (R00945, EC 2.1.2.1). Catalysed by glycine hydroxymethyltransferase: Calag_1193.
  Hydroxypyruvate <=> D-Glycerate. D-Glycerate + NAD+ <=> Hydroxypyruvate + NADH + H+ (R01388, EC 1.1.1.26). Catalysed by glyoxylate reductase: Calag_1096.
  D-Glycerate <=> 2-Phospho-D-glycerate. D-Glycerate + ATP <=> 2-Phospho-D-glycerate + ADP (R08572, EC 2.7.1.165). Catalysed by glycerate 2-kinase: Calag_0545.
  2-Phospho-D-glycerate <=> Phosphoenolpyruvate. 2-Phospho-D-glycerate <=> Phosphoenolpyruvate + H2O (R00658, EC 4.2.1.11). Catalysed by enolase 1/2/3: Calag_0254.
  D-Fructose 6-phosphate <=> alpha-D-Glucose 6-phosphate. alpha-D-Glucose 6-phosphate <=> D-Fructose 6-phosphate (R13199, EC 5.3.1.9). Catalysed by glucose/mannose-6-phosphate isomerase: Calag_1150.
  alpha-D-Glucose 6-phosphate <=> beta-D-Glucose 6-phosphate (R02739, EC 5.3.1.9). Catalysed by glucose/mannose-6-phosphate isomerase: Calag_1150.
  3-Oxoadipyl-CoA <=> Succinyl-CoA. Succinyl-CoA + Acetyl-CoA <=> CoA + 3-Oxoadipyl-CoA (R00829, EC 2.3.1.16). Catalysed by acetyl-CoA acyltransferase: Calag_1526.
  Acetate <=> Acetyl-CoA. ATP + Acetate + CoA <=> AMP + Diphosphate + Acetyl-CoA (R00235, EC 6.2.1.1). Catalysed by acetyl-CoA synthetase: Calag_0127, Calag_0128, Calag_0256, Calag_0758, Calag_0809, Calag_1542.
  CO2 <=> CO. CO + H2O + 2 Oxidized ferredoxin <=> CO2 + 2 Reduced ferredoxin + 2 H+ (R07157, EC 1.2.7.4). Catalysed by anaerobic carbon-monoxide dehydrogenase iron sulfur subunit: Calag_0831.
  (2R)-3-Sulfolactate <=> 3-Sulfopyruvate. (2R)-3-Sulfolactate + NAD+ <=> 3-Sulfopyruvate + NADH + H+ (R07136, EC 1.1.1.37). Catalysed by malate dehydrogenase: Calag_1244.
  D-Glyceraldehyde <=> D-Glycerate. D-Glyceraldehyde + H2O + Oxidized ferredoxin <=> D-Glycerate + H+ + Reduced ferredoxin (R08571, EC 1.2.7.5). Catalysed by aldehyde:ferredoxin oxidoreductase: Calag_0264, Calag_0832, Calag_1143.
  L-Aspartate <=> 4-Phospho-L-aspartate. ATP + L-Aspartate <=> ADP + 4-Phospho-L-aspartate (R00480, EC 2.7.2.4). Catalysed by aspartate kinase: Calag_0117.
  4-Phospho-L-aspartate <=> L-Aspartate 4-semialdehyde. L-Aspartate 4-semialdehyde + Orthophosphate + NADP+ <=> 4-Phospho-L-aspartate + NADPH + H+ (R02291, EC 1.2.1.11). Catalysed by aspartate-semialdehyde dehydrogenase: Calag_0118.
  D-Altronate <=> 2-Dehydro-3-deoxy-D-gluconate. D-Altronate <=> 2-Dehydro-3-deoxy-D-gluconate + H2O (R01540, EC 4.2.1.7). Catalysed by altronate dehydratase small subunit: Calag_0149; altronate dehydratase large subunit: Calag_0150.
  3-Oxopropanoate <=> Acetyl-CoA. 3-Oxopropanoate + CoA + NAD+ <=> Acetyl-CoA + CO2 + NADH + H+ (R00705, EC 1.2.1.18, 1.2.1.27). Catalysed by malonate-semialdehyde dehydrogenase (acetylating) / methylmalonate-semialdehyde dehydrogenase: Calag_0186.
  3-Oxopropanoate <=> Acetyl-CoA. 3-Oxopropanoate + CoA + NADP+ <=> Acetyl-CoA + CO2 + NADPH + H+ (R00706, EC 1.2.1.18). Catalysed by malonate-semialdehyde dehydrogenase (acetylating) / methylmalonate-semialdehyde dehydrogenase: Calag_0186.
  Sulfate <=> Adenylyl sulfate. ATP + Sulfate <=> Diphosphate + Adenylyl sulfate (R00529, EC 2.7.7.4). Catalysed by sulfate adenylyltransferase: Calag_1057.
  Adenylyl sulfate <=> 3'-Phosphoadenylyl sulfate. ATP + Adenylyl sulfate <=> ADP + 3'-Phosphoadenylyl sulfate (R00509, EC 2.7.1.25). Catalysed by adenylylsulfate kinase: Calag_1059.
  Thiosulfate <=> Tetrathionate. 2 Thiosulfate + Decylubiquinone <=> Tetrathionate + Decylubiquinol (R07177, EC 1.8.5.2). Catalysed by thiosulfate dehydrogenase (quinone) large subunit: Calag_1231.
  2-Methylcitrate <=> (Z)-But-2-ene-1,2,3-tricarboxylate. 2-Methylcitrate <=> (Z)-But-2-ene-1,2,3-tricarboxylate + H2O (R04424, EC 4.2.1.79). Catalysed by 2-methylcitrate dehydratase: Calag_0490.
  Nitric oxide <=> Nitrous oxide. 2 Nitric oxide + 2 Ferrocytochrome c + 2 H+ <=> Nitrous oxide + 2 Ferricytochrome c + H2O (R00294, EC 1.7.2.5). Catalysed by nitric oxide reductase subunit B: Calag_0841.
  Acetate <=> Acetyl-CoA. ATP + Acetate + CoA <=> ADP + Acetyl-CoA + Orthophosphate (R00229, EC 6.2.1.13). Catalysed by acetate---CoA ligase (ADP-forming): Calag_1184.
  Glycolate <=> Glyoxylate. Glycolate + Oxygen <=> Glyoxylate + Hydrogen peroxide (R00475, EC 1.1.3.15). Catalysed by glycolate dehydrogenase FAD-linked subunit: Calag_0248.
  Glycolate <=> Glyoxylate. Glycolate + Acceptor <=> Glyoxylate + Reduced acceptor (R00476, EC 1.1.99.14). Catalysed by glycolate dehydrogenase FAD-linked subunit: Calag_0248.
  Glycolate <=> Glyoxylate. Glycolate + NAD+ <=> Glyoxylate + NADH + H+ (R00717, EC 1.1.1.26). Catalysed by glyoxylate reductase: Calag_1096.
  Pyruvate <=> Phosphoenolpyruvate. ATP + Pyruvate <=> ADP + Phosphoenolpyruvate (R00200, EC 2.7.1.40). Catalysed by pyruvate kinase: Calag_0631.
  Pyruvate <=> Acetyl-CoA. Pyruvate + CoA + NAD+ <=> Acetyl-CoA + CO2 + NADH + H+ (R00209, EC 1.2.1.104). Catalysed by dihydrolipoyl dehydrogenase: Calag_0578, Calag_1243; pyruvate dehydrogenase E2 component (dihydrolipoyllysine-residue acetyltransferase): Calag_0308.
  L-Glutamate <=> L-Glutamine. 2 L-Glutamate + NADP+ <=> L-Glutamine + 2-Oxoglutarate + NADPH + H+ (R00114, EC 1.4.1.13). Catalysed by glutamate synthase (NADPH) small chain: Calag_1017.
  L-Glutamate <=> 2-Oxoglutarate. L-Glutamate + NAD+ + H2O <=> 2-Oxoglutarate + Ammonia + NADH + H+ (R00243, EC 1.4.1.3). Catalysed by glutamate dehydrogenase (NAD(P)+): Calag_0356.
  2-Oxoglutarate <=> Succinyl-CoA. 2-Oxoglutarate + CoA + NAD+ <=> Succinyl-CoA + CO2 + NADH + H+ (R08549, EC 1.2.1.105). Catalysed by dihydrolipoyl dehydrogenase: Calag_0578, Calag_1243.
  4-Aminobutanoate <=> Succinate semialdehyde. 4-Aminobutanoate + 2-Oxoglutarate <=> Succinate semialdehyde + L-Glutamate (R01648, EC 2.6.1.19). Catalysed by 4-aminobutyrate aminotransferase: Calag_0699.
  L-Glutamate <=> L-Glutamyl-tRNA(Glu). tRNA(Glu) + L-Glutamate + ATP <=> L-Glutamyl-tRNA(Glu) + Diphosphate + AMP (R05578, EC 6.1.1.17). Catalysed by glutamyl-tRNA synthetase: Calag_0280.
  L-Glutamyl-tRNA(Glu) <=> (S)-4-Amino-5-oxopentanoate. L-Glutamyl-tRNA(Glu) + NADPH + H+ <=> (S)-4-Amino-5-oxopentanoate + tRNA(Glu) + NADP+ (R04109, EC 1.2.1.70). Catalysed by glutamyl-tRNA reductase: Calag_0369.
  (S)-4-Amino-5-oxopentanoate <=> 5-Aminolevulinate. 5-Aminolevulinate <=> (S)-4-Amino-5-oxopentanoate (R02272, EC 5.4.3.8). Catalysed by glutamate-1-semialdehyde 2,1-aminomutase: Calag_1155.
  5-Aminolevulinate <=> Porphobilinogen. 2 5-Aminolevulinate <=> Porphobilinogen + 2 H2O (R00036, EC 4.2.1.24). Catalysed by porphobilinogen synthase: Calag_0368.
  Porphobilinogen <=> Hydroxymethylbilane. 4 Porphobilinogen + H2O <=> Hydroxymethylbilane + 4 Ammonia (R00084, EC 2.5.1.61). Catalysed by hydroxymethylbilane synthase: Calag_1154.
  Hydroxymethylbilane <=> Uroporphyrinogen III. Hydroxymethylbilane <=> Uroporphyrinogen III + H2O (R03165, EC 4.2.1.75). Catalysed by uroporphyrinogen-III synthase: Calag_1152.
  Uroporphyrinogen III <=> Precorrin 2. 2 S-Adenosyl-L-methionine + Uroporphyrinogen III <=> 2 S-Adenosyl-L-homocysteine + Precorrin 2 (R03194, EC 2.1.1.107). Catalysed by uroporphyrin-III C-methyltransferase: Calag_1153.
  3-Phospho-D-glycerate <=> 3-Phosphonooxypyruvate. 3-Phospho-D-glycerate + NAD+ <=> 3-Phosphonooxypyruvate + NADH + H+ (R01513, EC 1.1.1.95). Catalysed by D-3-phosphoglycerate dehydrogenase / 2-oxoglutarate reductase: Calag_0968.
  D-Glyceraldehyde 3-phosphate <=> 3-Phospho-D-glycerate. D-Glyceraldehyde 3-phosphate + NADP+ + H2O <=> 3-Phospho-D-glycerate + NADPH + H+ (R01058, EC 1.2.1.90). Catalysed by glyceraldehyde-3-phosphate dehydrogenase [NAD(P)+]: Calag_1262.
  D-Glyceraldehyde 3-phosphate <=> 3-Phospho-D-glycerate. D-Glyceraldehyde 3-phosphate + H2O + 2 Oxidized ferredoxin <=> 3-Phospho-D-glycerate + 2 H+ + 2 Reduced ferredoxin (R07159, EC 1.2.7.6). Catalysed by glyceraldehyde-3-phosphate dehydrogenase (ferredoxin): Calag_1301.
  D-Glyceraldehyde 3-phosphate <=> 3-Phospho-D-glycerate. D-Glyceraldehyde 3-phosphate + NAD+ + H2O <=> 3-Phospho-D-glycerate + NADH + H+ (R10860, EC 1.2.1.90). Catalysed by glyceraldehyde-3-phosphate dehydrogenase [NAD(P)+]: Calag_1262.
  D-Ribose 5-phosphate <=> 5-Phospho-alpha-D-ribose 1-diphosphate. ATP + D-Ribose 5-phosphate <=> AMP + 5-Phospho-alpha-D-ribose 1-diphosphate (R01049, EC 2.7.6.1). Catalysed by ribose-phosphate pyrophosphokinase: Calag_0579.
  Hydrogen sulfide + O-Acetyl-L-serine <=> Acetate + L-Cysteine. O-Acetyl-L-serine + Hydrogen sulfide <=> L-Cysteine + Acetate (R00897, EC 2.5.1.47, 2.5.1.65). Catalysed by cysteine synthase / O-phosphoserine sulfhydrylase / cystathionine beta-synthase: Calag_0796.
  L-Serine <=> 5,10-Methylenetetrahydromethanopterin. L-Serine + 5,6,7,8-Tetrahydromethanopterin <=> 5,10-Methylenetetrahydromethanopterin + Glycine + H2O (R09099, EC 2.1.2.1). Catalysed by glycine hydroxymethyltransferase: Calag_1193.
  2-Phospho-D-glycerate <=> 3-Phospho-D-glycerate (R01518, EC 5.4.2.11). Catalysed by 2,3-bisphosphoglycerate-dependent phosphoglycerate mutase: Calag_1455.
  alpha-D-Glucose 6-phosphate <=> beta-D-Fructose 6-phosphate (R02740, EC 5.3.1.9). Catalysed by glucose/mannose-6-phosphate isomerase: Calag_1150.
  4-Hydroxybenzoate <=> Phenol. 4-Hydroxybenzoate <=> Phenol + CO2 (R01238, EC 4.1.1.61). Catalysed by flavin prenyltransferase: Calag_1042.
  Formate <=> CO2. Formate + NAD+ <=> H+ + CO2 + NADH (R00519, EC 1.17.1.9). Catalysed by formate dehydrogenase major subunit: Calag_0830, Calag_1200.
  L-Aspartate 4-semialdehyde <=> (2S,4S)-4-Hydroxy-2,3,4,5-tetrahydrodipicolinate. L-Aspartate 4-semialdehyde + Pyruvate <=> (2S,4S)-4-Hydroxy-2,3,4,5-tetrahydrodipicolinate + H2O (R10147, EC 4.3.3.7). Catalysed by 4-hydroxy-tetrahydrodipicolinate synthase: Calag_0212.
  3-Oxopimeloyl-CoA <=> Glutaryl-CoA. 3-Oxopimeloyl-CoA + CoA <=> Glutaryl-CoA + Acetyl-CoA (R05586, EC 2.3.1.16). Catalysed by acetyl-CoA acyltransferase: Calag_1526.
  Ammonia <=> L-Glutamine. ATP + L-Glutamate + Ammonia <=> ADP + Orthophosphate + L-Glutamine (R00253, EC 6.3.1.2). Catalysed by glutamine synthetase: Calag_1103.
  Acrylic acid <=> Propenoyl-CoA. Acetyl-CoA + Acrylic acid <=> Acetate + Propenoyl-CoA (R05509, EC 2.8.3.12). Catalysed by glutaconate CoA-transferase, subunit A: Calag_0063; glutaconate CoA-transferase, subunit B: Calag_0062.
  O-Succinyl-L-homoserine + Hydrogen sulfide <=> L-Homocysteine + Succinate (R01288, EC 2.5.1.48). Catalysed by cystathionine gamma-synthase: Calag_0415.
  Hydrogen sulfide <=> Polysulfide. n Hydrogen sulfide + n Quinone <=> Polysulfide + n Hydroquinone (R10152, EC 1.8.5.4). Catalysed by sulfide:quinone oxidoreductase: Calag_1493, Calag_1495.
  Hydrogen sulfide <=> Sulfur. Hydrogen sulfide + NAD+ <=> Sulfur + NADH + H+ (R10419, EC 1.8.1.18). Catalysed by CoA-dependent NAD(P)H sulfur oxidoreductase: Calag_0508, Calag_0624.
  Hydrogen sulfide <=> Sulfur. Hydrogen sulfide + NADP+ <=> Sulfur + NADPH + H+ (R10438, EC 1.8.1.18). Catalysed by CoA-dependent NAD(P)H sulfur oxidoreductase: Calag_0508, Calag_0624.
  Thiosulfate <=> Sulfite. Thiosulfate + Cyanide ion <=> Sulfite + Thiocyanate (R01931, EC 2.8.1.1). Catalysed by thiosulfate/3-mercaptopyruvate sulfurtransferase: Calag_0902.
  Carbamoyl phosphate <=> Ammonia + CO2. ATP + Ammonia + HCO3- <=> ADP + Carbamoyl phosphate + H2O (R00150, EC 2.7.2.2). Catalysed by carbamate kinase: Calag_1337.
  O-Phospho-L-serine <=> L-Serine. O-Phospho-L-serine + H2O <=> L-Serine + Orthophosphate (R00582, EC 3.1.3.3). Catalysed by phosphoserine phosphatase: Calag_0781.
  D-Fructose 1-phosphate <=> Glycerone phosphate. D-Fructose 1-phosphate <=> Glycerone phosphate + D-Glyceraldehyde (R02568, EC 4.1.2.13). Catalysed by fructose 1,6-bisphosphate aldolase/phosphatase: Calag_1168; fructose-bisphosphate aldolase, class I: Calag_1041.
  alpha-D-Glucose <=> beta-D-Glucose (R01602, EC 5.1.3.3). Catalysed by aldose 1-epimerase: Calag_0272.
  beta-D-Glucose <=> beta-D-Glucose 6-phosphate. ATP + beta-D-Glucose <=> ADP + beta-D-Glucose 6-phosphate (R01600, EC 2.7.1.2). Catalysed by glucokinase: Calag_0757.
  alpha-D-Glucose <=> alpha-D-Glucose 6-phosphate. ATP + alpha-D-Glucose <=> ADP + alpha-D-Glucose 6-phosphate (R01786, EC 2.7.1.2). Catalysed by glucokinase: Calag_0757.
  D-Glucose 1-phosphate <=> alpha-D-Glucose 6-phosphate (R00959, EC 5.4.2.2). Catalysed by phosphomannomutase / phosphoglucomutase: Calag_0032.
  Benzoyl phosphate <=> Benzoate. Benzoyl phosphate + H2O <=> Benzoate + Orthophosphate (R01421, EC 3.6.1.7). Catalysed by acylphosphatase: Calag_0798.
  L-Homoserine <=> O-Phospho-L-homoserine. ATP + L-Homoserine <=> ADP + O-Phospho-L-homoserine (R01771, EC 2.7.1.39). Catalysed by homoserine kinase: Calag_1000.
  O-Phospho-L-homoserine <=> L-Threonine. O-Phospho-L-homoserine + H2O <=> L-Threonine + Orthophosphate (R01466, EC 4.2.3.1). Catalysed by threonine synthase: Calag_0705, Calag_0894, Calag_1007.
  L-Homoserine <=> L-Aspartate 4-semialdehyde. L-Homoserine + NAD+ <=> L-Aspartate 4-semialdehyde + NADH + H+ (R01773, EC 1.1.1.3). Catalysed by homoserine dehydrogenase: Calag_0066.
  L-Homoserine <=> L-Aspartate 4-semialdehyde. L-Homoserine + NADP+ <=> L-Aspartate 4-semialdehyde + NADPH + H+ (R01775, EC 1.1.1.3). Catalysed by homoserine dehydrogenase: Calag_0066.
  N-Succinyl-LL-2,6-diaminoheptanedioate <=> LL-2,6-Diaminoheptanedioate. N-Succinyl-LL-2,6-diaminoheptanedioate + H2O <=> Succinate + LL-2,6-Diaminoheptanedioate (R02734, EC 3.5.1.18). Catalysed by succinyl-diaminopimelate desuccinylase: Calag_0124, Calag_0182, Calag_0675.
  meso-2,6-Diaminoheptanedioate <=> L-Lysine. meso-2,6-Diaminoheptanedioate <=> L-Lysine + CO2 (R00451, EC 4.1.1.20). Catalysed by diaminopimelate decarboxylase: Calag_0079.
  L-Fuculose 1-phosphate <=> (S)-Lactaldehyde + Glycerone phosphate. L-Fuculose 1-phosphate <=> Glycerone phosphate + (S)-Lactaldehyde (R02262, EC 4.1.2.17). Catalysed by L-fuculose-phosphate aldolase: Calag_0881.
  7-Methyl-3-oxo-6-octenoyl-CoA <=> 5-Methylhex-4-enoyl-CoA + Acetyl-CoA. 7-Methyl-3-oxo-6-octenoyl-CoA + CoA <=> 5-Methylhex-4-enoyl-CoA + Acetyl-CoA (R08091, EC 2.3.1.16). Catalysed by acetyl-CoA acyltransferase: Calag_1526.
  5-Methyl-3-oxo-4-hexenoyl-CoA <=> 3-Methylcrotonyl-CoA. 5-Methyl-3-oxo-4-hexenoyl-CoA + CoA <=> 3-Methylcrotonyl-CoA + Acetyl-CoA (R08095, EC 2.3.1.16). Catalysed by acetyl-CoA acyltransferase: Calag_1526.
  Benzoylacetyl-CoA <=> Benzoyl-CoA. Benzoylacetyl-CoA + CoA <=> Benzoyl-CoA + Acetyl-CoA (R05506, EC 2.3.1.16). Catalysed by acetyl-CoA acyltransferase: Calag_1526.
  Lactoyl-CoA <=> (S)-Lactate. Lactoyl-CoA + Acetate <=> (S)-Lactate + Acetyl-CoA (R05508, EC 2.8.3.1). Catalysed by propionate CoA-transferase: Calag_0012.
  2,4-Diamino-6-nitrotoluene <=> 2,4-Diamino-6-hydroxylaminotoluene (R08034, EC 1.2.7.1). Catalysed by pyruvate ferredoxin oxidoreductase alpha subunit: Calag_0568, Calag_1090; pyruvate ferredoxin oxidoreductase beta subunit: Calag_0567, Calag_1091; pyruvate ferredoxin oxidoreductase delta subunit: Calag_0569, Calag_1089; pyruvate ferredoxin oxidoreductase gamma subunit: Calag_0570, Calag_1088; anaerobic carbon-monoxide dehydrogenase iron sulfur subunit: Calag_0831.
  3,24-Dioxocholest-4-en-26-oyl-CoA <=> 3-Oxochol-4-en-24-oyl-CoA. 3,24-Dioxocholest-4-en-26-oyl-CoA + CoA <=> 3-Oxochol-4-en-24-oyl-CoA + Propanoyl-CoA (R13467, EC 2.3.1.16). Catalysed by acetyl-CoA acyltransferase: Calag_1526.
  3,22-Dioxochol-4-en-24-oyl-CoA <=> 3-Oxopregnene-20-carboxyl-CoA. 3,22-Dioxochol-4-en-24-oyl-CoA + CoA <=> 3-Oxopregnene-20-carboxyl-CoA + Acetyl-CoA (R13471, EC 2.3.1.16). Catalysed by acetyl-CoA acyltransferase: Calag_1526.
  3-[(3aS,4S,5R,7aS)-5-Hydroxy-7a-methyl-1-oxooctahydro-1H-inden-4-yl]-3-oxopropanoyl-CoA <=> (3aS,4S,5R,7aS)-5-Hydroxy-7a-methyl-1-oxooctahydro-1H-indene-4-carboxyl-CoA + Acetyl-CoA. 3-[(3aS,4S,5R,7aS)-5-Hydroxy-7a-methyl-1-oxooctahydro-1H-inden-4-yl]-3-oxopropanoyl-CoA + CoA <=> (3aS,4S,5R,7aS)-5-Hydroxy-7a-methyl-1-oxooctahydro-1H-indene-4-carboxyl-CoA + Acetyl-CoA (R13479, EC 2.3.1.16). Catalysed by acetyl-CoA acyltransferase: Calag_1526.
  9-Carboxy-6-methyl-3,7-dioxononanoyl-CoA <=> 7-Carboxy-4-methyl-5-oxoheptanoyl-CoA. 9-Carboxy-6-methyl-3,7-dioxononanoyl-CoA + CoA <=> 7-Carboxy-4-methyl-5-oxoheptanoyl-CoA + Acetyl-CoA (R13483, EC 2.3.1.16). Catalysed by acetyl-CoA acyltransferase: Calag_1526.

Other genes on the map
  Calag_1532: methylisocitrate lyase [K03417; EC 4.1.3.30]

This pathway is Microbial metabolism in diverse environments - Caldisphaera lagunensis.
KEGG pathway clg01120
Class: Pathway map

Modules complete in this genome
  Pentose phosphate pathway, archaea, fructose-6P => ribose-5P (M00580)
  Methylcitrate cycle (M00982)
  Sulfur reduction, sulfur => sulfide (M00986)

Related pathways
  Glycolysis / Gluconeogenesis; Citrate cycle (TCA cycle); Pentose phosphate pathway; Fructose and mannose metabolism; Purine metabolism; Glycine, serine and threonine metabolism; Lysine biosynthesis; Lysine degradation; Benzoate degradation; Inositol phosphate metabolism; Pyruvate metabolism; Aminobenzoate degradation; Glyoxylate and dicarboxylate metabolism; Nitrotoluene degradation; Styrene degradation; Methane metabolism; Carbon fixation by Calvin cycle; Other carbon fixation pathways; Nicotinate and nicotinamide metabolism; Pinene, camphor and geraniol degradation; Nitrogen metabolism; Sulfur metabolism
